MAG1 (Sahak212/metabolic_models): 6-gingerol analog biosynthesis (engineered)
Organism: an organism or community that the file does not name
33 reactions and 3 genes.

1. Butanoate:CoA ligase (AMP-forming) (rxn00873_c0), EC 6.2.1.2, 6.2.1.3
   ATP + CoA + Butyrate -> H+ + AMP + PPi + Butyryl-CoA  (cytosol)
   Genes: gnl_Prokka_MAG1_2_134126_135658 or gnl_Prokka_MAG1_2_452931_451399 or gnl_Prokka_MAG1_2_1581717_1583207

2. Palmitate:CoA ligase (AMP-forming) (rxn00947_c0), EC 6.2.1.2, 6.2.1.3
   ATP + CoA + Palmitate -> H+ + AMP + PPi + Palmitoyl-CoA  (cytosol)
   Genes: gnl_Prokka_MAG1_2_134126_135658 or gnl_Prokka_MAG1_2_452931_451399 or gnl_Prokka_MAG1_2_1581717_1583207

3. FACOAL140(ISO) (rxn05247_c0), EC 6.2.1.2, 6.2.1.3
   ATP + CoA + fa1 -> AMP + PPi + fa1coa  (cytosol)
   Genes: gnl_Prokka_MAG1_2_134126_135658 or gnl_Prokka_MAG1_2_452931_451399 or gnl_Prokka_MAG1_2_1581717_1583207

4. FACOAL150(anteiso) (rxn05248_c0), EC 6.2.1.2, 6.2.1.3
   ATP + CoA + fa4 -> AMP + PPi + fa4coa  (cytosol)
   Genes: gnl_Prokka_MAG1_2_134126_135658 or gnl_Prokka_MAG1_2_452931_451399 or gnl_Prokka_MAG1_2_1581717_1583207

5. FACOAL150(ISO) (rxn05249_c0), EC 6.2.1.2, 6.2.1.3
   ATP + CoA + fa3 -> AMP + PPi + fa3coa  (cytosol)
   Genes: gnl_Prokka_MAG1_2_134126_135658 or gnl_Prokka_MAG1_2_452931_451399 or gnl_Prokka_MAG1_2_1581717_1583207

6. FACOAL160(ISO) (rxn05250_c0), EC 6.2.1.2, 6.2.1.3
   ATP + CoA + fa6 -> AMP + PPi + fa6coa  (cytosol)
   Genes: gnl_Prokka_MAG1_2_134126_135658 or gnl_Prokka_MAG1_2_452931_451399 or gnl_Prokka_MAG1_2_1581717_1583207

7. FACOAL170(anteiso) (rxn05251_c0), EC 6.2.1.2, 6.2.1.3
   ATP + CoA + fa12 -> AMP + PPi + fa12coa  (cytosol)
   Genes: gnl_Prokka_MAG1_2_134126_135658 or gnl_Prokka_MAG1_2_452931_451399 or gnl_Prokka_MAG1_2_1581717_1583207

8. FACOAL170(ISO) (rxn05252_c0), EC 6.2.1.2, 6.2.1.3
   ATP + CoA + fa11 -> AMP + PPi + fa11coa  (cytosol)
   Genes: gnl_Prokka_MAG1_2_134126_135658 or gnl_Prokka_MAG1_2_452931_451399 or gnl_Prokka_MAG1_2_1581717_1583207

9. acyl-coenzyme A ligase (rxn05736_c0), EC 6.2.1.2, 6.2.1.3
   ATP + CoA + Myristic acid -> H+ + AMP + PPi + Myristoyl-CoA  (cytosol)
   Genes: gnl_Prokka_MAG1_2_134126_135658 or gnl_Prokka_MAG1_2_452931_451399 or gnl_Prokka_MAG1_2_1581717_1583207

10. fatty-acid-CoA ligase (decanoate transport via vectoral Co-A coupling) (rxn08448_c0), EC 6.2.1.2, 6.2.1.3
   ATP [cytosol] + CoA [cytosol] + H+ [extracellular space] + Decanoate [extracellular space] -> 2 H+ [cytosol] + AMP [cytosol] + PPi [cytosol] + Decanoyl-CoA [cytosol]
   Genes: gnl_Prokka_MAG1_2_134126_135658 or gnl_Prokka_MAG1_2_452931_451399 or gnl_Prokka_MAG1_2_1581717_1583207

11. fatty-acid-CoA ligase (dodecanoate transport via vectoral Co-A coupling) (rxn08449_c0), EC 6.2.1.2, 6.2.1.3
   ATP [cytosol] + CoA [cytosol] + H+ [extracellular space] + ddca [extracellular space] -> 2 H+ [cytosol] + AMP [cytosol] + PPi [cytosol] + Lauroyl-CoA [cytosol]
   Genes: gnl_Prokka_MAG1_2_134126_135658 or gnl_Prokka_MAG1_2_452931_451399 or gnl_Prokka_MAG1_2_1581717_1583207

12. fatty-acid-CoA ligase (tetradecanoate transport via vectoral Co-A coupling) (rxn08450_c0), EC 6.2.1.2, 6.2.1.3
   ATP [cytosol] + CoA [cytosol] + H+ [extracellular space] + Myristic acid [extracellular space] -> 2 H+ [cytosol] + AMP [cytosol] + PPi [cytosol] + Myristoyl-CoA [cytosol]
   Genes: gnl_Prokka_MAG1_2_134126_135658 or gnl_Prokka_MAG1_2_452931_451399 or gnl_Prokka_MAG1_2_1581717_1583207

13. fatty-acid-CoA ligase (tetradecenoate transport via vectoral Co-A coupling) (rxn08451_c0), EC 6.2.1.2, 6.2.1.3
   ATP [cytosol] + CoA [cytosol] + H+ [extracellular space] + tetradecenoate [extracellular space] -> H+ [cytosol] + AMP [cytosol] + PPi [cytosol] + Tetradecenoyl-CoA [cytosol]
   Genes: gnl_Prokka_MAG1_2_134126_135658 or gnl_Prokka_MAG1_2_452931_451399 or gnl_Prokka_MAG1_2_1581717_1583207

14. fatty-acid-CoA ligase (hexadecanoate transport via vectoral Co-A coupling) (rxn08452_c0), EC 6.2.1.2, 6.2.1.3
   ATP [cytosol] + CoA [cytosol] + H+ [extracellular space] + Palmitate [extracellular space] -> 2 H+ [cytosol] + AMP [cytosol] + PPi [cytosol] + Palmitoyl-CoA [cytosol]
   Genes: gnl_Prokka_MAG1_2_134126_135658 or gnl_Prokka_MAG1_2_452931_451399 or gnl_Prokka_MAG1_2_1581717_1583207

15. fatty-acid-CoA ligase (hexadecenoate transport via vectoral Co-A coupling) (rxn08453_c0), EC 6.2.1.2, 6.2.1.3
   ATP [cytosol] + CoA [cytosol] + H+ [extracellular space] + hexadecenoate [extracellular space] -> H+ [cytosol] + AMP [cytosol] + PPi [cytosol] + Hexadecenoyl-CoA [cytosol]
   Genes: gnl_Prokka_MAG1_2_134126_135658 or gnl_Prokka_MAG1_2_452931_451399 or gnl_Prokka_MAG1_2_1581717_1583207

16. fatty-acid-CoA ligase (octadecanoate transport via vectoral Co-A coupling) (rxn08454_c0), EC 6.2.1.2, 6.2.1.3
   ATP [cytosol] + CoA [cytosol] + H+ [extracellular space] + ocdca [extracellular space] -> 2 H+ [cytosol] + AMP [cytosol] + PPi [cytosol] + strcoa [cytosol]
   Genes: gnl_Prokka_MAG1_2_134126_135658 or gnl_Prokka_MAG1_2_452931_451399 or gnl_Prokka_MAG1_2_1581717_1583207

17. fatty-acid-CoA ligase (octadecenoate transport via vectoral Co-A coupling) (rxn08455_c0), EC 6.2.1.2, 6.2.1.3
   ATP [cytosol] + CoA [cytosol] + H+ [extracellular space] + octadecenoate [extracellular space] -> H+ [cytosol] + AMP [cytosol] + PPi [cytosol] + Octadecenoyl-CoA [cytosol]
   Genes: gnl_Prokka_MAG1_2_134126_135658 or gnl_Prokka_MAG1_2_452931_451399 or gnl_Prokka_MAG1_2_1581717_1583207

18. fatty-acid-CoA ligase (hexanoate transport via vectoral Co-A coupling) (rxn08456_c0), EC 6.2.1.2, 6.2.1.3
   ATP [cytosol] + CoA [cytosol] + H+ [extracellular space] + Hexanoate [extracellular space] -> 2 H+ [cytosol] + AMP [cytosol] + PPi [cytosol] + Hexanoyl-CoA [cytosol]
   Genes: gnl_Prokka_MAG1_2_134126_135658 or gnl_Prokka_MAG1_2_452931_451399 or gnl_Prokka_MAG1_2_1581717_1583207

19. fatty-acid-CoA ligase (octanoate transport via vectoral Co-A coupling) (rxn08457_c0), EC 6.2.1.2, 6.2.1.3
   ATP [cytosol] + CoA [cytosol] + H+ [extracellular space] + octanoate [extracellular space] -> 2 H+ [cytosol] + AMP [cytosol] + PPi [cytosol] + Octanoyl-CoA [cytosol]
   Genes: gnl_Prokka_MAG1_2_134126_135658 or gnl_Prokka_MAG1_2_452931_451399 or gnl_Prokka_MAG1_2_1581717_1583207

20. octanoyl-CoA ligase (rxn09444_c0), EC 6.2.1.2, 6.2.1.3
   ATP + CoA + octanoate -> H+ + AMP + PPi + Octanoyl-CoA  (cytosol)
   Genes: gnl_Prokka_MAG1_2_134126_135658 or gnl_Prokka_MAG1_2_452931_451399 or gnl_Prokka_MAG1_2_1581717_1583207

21. fatty-acid--CoA ligase (octadecynoate) (rxn09447_c0), EC 6.2.1.2, 6.2.1.3
   ATP + CoA + octadecynoate -> AMP + PPi + Octadecynoyl-CoA  (cytosol)
   Genes: gnl_Prokka_MAG1_2_134126_135658 or gnl_Prokka_MAG1_2_452931_451399 or gnl_Prokka_MAG1_2_1581717_1583207

22. acyl-coenzyme A ligase (rxn09449_c0), EC 6.2.1.2, 6.2.1.3
   ATP + CoA + ocdca -> H+ + AMP + PPi + strcoa  (cytosol)
   Genes: gnl_Prokka_MAG1_2_134126_135658 or gnl_Prokka_MAG1_2_452931_451399 or gnl_Prokka_MAG1_2_1581717_1583207

23. acyl-coenzyme A ligase (rxn09452_c0), EC 6.2.1.2, 6.2.1.3
   ATP + CoA + ddca -> H+ + AMP + PPi + Lauroyl-CoA  (cytosol)
   Genes: gnl_Prokka_MAG1_2_134126_135658 or gnl_Prokka_MAG1_2_452931_451399 or gnl_Prokka_MAG1_2_1581717_1583207

24. fatty-acid--CoA ligase (decanoate), peroxisomal (rxn09453_c0), EC 6.2.1.2, 6.2.1.3
   ATP + CoA + Decanoate -> H+ + AMP + PPi + Decanoyl-CoA  (cytosol)
   Genes: gnl_Prokka_MAG1_2_134126_135658 or gnl_Prokka_MAG1_2_452931_451399 or gnl_Prokka_MAG1_2_1581717_1583207

25. fatty-acid--CoA ligase (Iso-C16:1) (rxn10019_c0), EC 6.2.1.2, 6.2.1.3
   ATP + CoA + Fatty acid (Iso-C16:1) <-> H+ + AMP + PPi + Iso-C16:1 CoA  (cytosol)
   Genes: gnl_Prokka_MAG1_2_134126_135658 or gnl_Prokka_MAG1_2_452931_451399 or gnl_Prokka_MAG1_2_1581717_1583207

26. fatty-acid--CoA ligase (anteiso-C17:1) (rxn10020_c0), EC 6.2.1.2, 6.2.1.3
   ATP + CoA + Fatty acid (Anteiso-C17:1) <-> H+ + AMP + PPi + Anteiso-C17:1 CoA  (cytosol)
   Genes: gnl_Prokka_MAG1_2_134126_135658 or gnl_Prokka_MAG1_2_452931_451399 or gnl_Prokka_MAG1_2_1581717_1583207

27. fatty-acid--CoA ligase (Iso-C17:1) (rxn10021_c0), EC 6.2.1.2, 6.2.1.3
   ATP + CoA + Fatty acid (Iso-C17:1) <-> H+ + AMP + PPi + Iso-C17:1 CoA  (cytosol)
   Genes: gnl_Prokka_MAG1_2_134126_135658 or gnl_Prokka_MAG1_2_452931_451399 or gnl_Prokka_MAG1_2_1581717_1583207

28. fatty-acid--CoA ligase (Iso-C14:0) (rxn10404_c0), EC 6.2.1.2, 6.2.1.3
   ATP + CoA + fa1 -> AMP + PPi + Iso-C14:0 CoA  (cytosol)
   Genes: gnl_Prokka_MAG1_2_134126_135658 or gnl_Prokka_MAG1_2_452931_451399 or gnl_Prokka_MAG1_2_1581717_1583207

29. fatty-acid--CoA ligase (anteiso-C15:0) (rxn10405_c0), EC 6.2.1.2, 6.2.1.3
   ATP + CoA + fa4 -> AMP + PPi + Anteiso-C15:0 CoA  (cytosol)
   Genes: gnl_Prokka_MAG1_2_134126_135658 or gnl_Prokka_MAG1_2_452931_451399 or gnl_Prokka_MAG1_2_1581717_1583207

30. fatty-acid--CoA ligase (Iso-C15:0) (rxn10406_c0), EC 6.2.1.2, 6.2.1.3
   ATP + CoA + fa3 -> AMP + PPi + Iso-C15:0 CoA  (cytosol)
   Genes: gnl_Prokka_MAG1_2_134126_135658 or gnl_Prokka_MAG1_2_452931_451399 or gnl_Prokka_MAG1_2_1581717_1583207

31. fatty-acid--CoA ligase (Iso-C16:0) (rxn10407_c0), EC 6.2.1.2, 6.2.1.3
   ATP + CoA + fa6 -> AMP + PPi + Iso-C16:0 CoA  (cytosol)
   Genes: gnl_Prokka_MAG1_2_134126_135658 or gnl_Prokka_MAG1_2_452931_451399 or gnl_Prokka_MAG1_2_1581717_1583207

32. fatty-acid--CoA ligase (Iso-C17:0) (rxn10409_c0), EC 6.2.1.2, 6.2.1.3
   ATP + CoA + fa11 -> AMP + PPi + Iso-C17:0 CoA  (cytosol)
   Genes: gnl_Prokka_MAG1_2_134126_135658 or gnl_Prokka_MAG1_2_452931_451399 or gnl_Prokka_MAG1_2_1581717_1583207

33. acyl coa transferase (c18:1(c9)) (rxn12282_c0), EC 6.2.1.2, 6.2.1.3
   ATP + CoA + Oleate -> H+ + AMP + PPi + cis-octadec-9-enoyl-coa  (cytosol)
   Genes: gnl_Prokka_MAG1_2_134126_135658 or gnl_Prokka_MAG1_2_452931_451399 or gnl_Prokka_MAG1_2_1581717_1583207

Genes: gnl_Prokka_MAG1_2_134126_135658, gnl_Prokka_MAG1_2_452931_451399, gnl_Prokka_MAG1_2_1581717_1583207